One subsystem of 2014_06_26_model (marichards/methanococcus), a genome-scale metabolic model of an organism or community that the file does not name: 46 reactions and 70 genes.
The model file names no subsystems; reactions are grouped by the subsystem or pathway that their identifiers have in BiGG, VMH, KEGG or MetaCyc, so a group may be only a fragment of its pathway.

reaction | equation | compartment | EC | gene rule | PMID
Orthophosphate-ABC transport | H2O [cytosol] + ATP [cytosol] + Phosphate [extracellular space] -> H [cytosol] + 2 Phosphate [cytosol] + ADP [cytosol] | several | 3.6.3.27, 3.A.1.7.-, 7.3.2.1 | mmp1098 and (mmp345 or mmp1095) and mmp1097 and mmp1096 | -
potassium transport out via proton antiport | H [extracellular space] + K [cytosol] <-> H [cytosol] + K [extracellular space] | several | 2.A.37.-.- | mmp1430 or mmp1599 | -
Nitrate-ABC transport | H2O [cytosol] + ATP [cytosol] + Nitrate [extracellular space] -> H [cytosol] + Phosphate [cytosol] + ADP [cytosol] + Nitrate [cytosol] | several | 3.6.3.26, 7.3.2.e | mmp1260 | -
Na+:proline symport | Na [extracellular space] + L-Proline [extracellular space] <-> Na [cytosol] + L-Proline [cytosol] | several | - | (mmp01700 or mmp0220) or mmp0221 | -
PIt8 | Phosphate [extracellular space] + 3 Na [extracellular space] <-> Phosphate [cytosol] + 3 Na [cytosol] | several | 2.A.58.-.- | mmp0666 | -
Proton sodium antiport | H [cytosol] + Na [extracellular space] <-> H [extracellular space] + Na [cytosol] | several | - | mmp0864 or ((mmp0679 or mmp0587 or mmp0707)) or (mmp0679 or mmp0587 or mmp0707) | -
L-Proline-ABC transport | H2O [cytosol] + ATP [cytosol] + L-Proline [extracellular space] -> H [cytosol] + Phosphate [cytosol] + ADP [cytosol] + L-Proline [cytosol] | several | 3.6.3.22 | mmp0868 or mmp0866 | -
Taurine-ABC transport | H2O [cytosol] + ATP [cytosol] + Taurine [extracellular space] -> H [cytosol] + Phosphate [cytosol] + ADP [cytosol] + Taurine [cytosol] | several | 3.6.3.36, 3.A.1.17.- | mmp1260 | -
L-Glutamine-ABC transport | H2O [cytosol] + ATP [cytosol] + L-Glutamine [extracellular space] -> H [cytosol] + Phosphate [cytosol] + ADP [cytosol] + L-Glutamine [cytosol] | several | 3.6.3.21, 7.4.2.1 | mmp1224 | -
Betaine-ABC transport | H2O [cytosol] + ATP [cytosol] + BET [extracellular space] -> H [cytosol] + Phosphate [cytosol] + ADP [cytosol] + BET [cytosol] | several | 3.A.1.12.- | mmp0868 or mmp0866 | -
Hypoxanthine ion-coupled transport | H [extracellular space] + HYXN [extracellular space] <-> H [cytosol] + HYXN [cytosol] | several | - | mmp0689 | -
iron (II) transport via ABC system | H2O [cytosol] + ATP [cytosol] + Fe2 [extracellular space] -> H [cytosol] + Phosphate [cytosol] + ADP [cytosol] + Fe2 [cytosol] | several | - | mmp0630 | -
chlorideion transport out via diffusion | Cl- [extracellular space] <-> Cl- [cytosol] | several | - | - | -
formate transport in via proton symport | H [extracellular space] + Formate [extracellular space] <-> H [cytosol] + Formate [cytosol] | several | - | mmp1301 | -
cytosine transport in via proton symport | H [extracellular space] + Cytosine [extracellular space] <-> H [cytosol] + Cytosine [cytosol] | several | - | mmp0789 | -
sulfate transport in via proton symport | H [extracellular space] + Sulfate [extracellular space] <-> H [cytosol] + Sulfate [cytosol] | several | 2.A.53.-.- | mmp0529 or mmp0663 | -
Uracil ion-coupled transport | H [extracellular space] + Uracil [extracellular space] <-> H [cytosol] + Uracil [cytosol] | several | 2.A.40.-.- | mmp0681 | -
cobalt transport in/out via permease (no H+) | Co2 [cytosol] <-> Co2 [extracellular space] | several | - | mmp711 or mmp1108 | -
Thiamin-ABC transport | H2O [cytosol] + ATP [cytosol] + Thiamin [extracellular space] -> H [cytosol] + Phosphate [cytosol] + ADP [cytosol] + Thiamin [cytosol] | several | 7.6.2.p | mmp110 or mmp1518 | -
Urea transport via facilitate diffusion | Urea [extracellular space] <-> Urea [cytosol] | several | - | - | -
Fe3+-ABC transport | H2O [cytosol] + ATP [cytosol] + fe3 [extracellular space] -> H [cytosol] + Phosphate [cytosol] + ADP [cytosol] + fe3 [cytosol] | several | 3.6.3.30, 7.2.2.e | - | -
H2Ot5 | H2O [cytosol] -> H2O [extracellular space] | several | - | - | -
CO2 transport via diffusion | CO2 [extracellular space] <-> CO2 [cytosol] | several | - | - | -
O2 transport via diffusion | O2 [extracellular space] <-> O2 [cytosol] | several | - | - | -
zinc transport out via ABC system | H [cytosol] + Phosphate [cytosol] + ADP [cytosol] + Zn2 [extracellular space] -> H2O [cytosol] + ATP [cytosol] + Zn2 [cytosol] | several | 3.6.3.5, 7.2.2.j | - | -
Fatty acid permease | ddca [extracellular space] -> ddca [cytosol] | several | - | - | -
NMN permease | Nicotinamide_ribonucleotide [extracellular space] -> Nicotinamide_ribonucleotide [cytosol] | several | - | - | -
FOLt | H [extracellular space] + Folate [extracellular space] -> H [cytosol] + Folate [cytosol] | several | - | - | -
Copper transport via ABC system | H2O [cytosol] + ATP [cytosol] + Cu2 [extracellular space] -> H [cytosol] + Phosphate [cytosol] + ADP [cytosol] + Cu2 [cytosol] | several | - | mmp1165 | -
spermine irreversible uniport | Spermine [extracellular space] -> Spermine [cytosol] | several | - | - | -
manganese transport in via proton symport | H [extracellular space] + Mn2 [extracellular space] -> H [cytosol] + Mn2 [cytosol] | several | 2.A.55.-.- | - | -
calcium efflux  via ABC system | H [cytosol] + Phosphate [cytosol] + ADP [cytosol] + Ca2 [extracellular space] -> H2O [cytosol] + ATP [cytosol] + Ca2 [cytosol] | several | 3.6.3.-, 3.6.3.8, 7.2.2.h | - | -
Dephospho-CoA transporter | 2 H [extracellular space] + Dephospho-CoA [extracellular space] -> 2 H [cytosol] + Dephospho-CoA [cytosol] | several | - | - | -
Octadecenoate (n-C18:1) transport in via uniport | octadecenoate [extracellular space] -> octadecenoate [cytosol] | several | - | - | -
Menaquinone transport | Menaquinone_7 [extracellular space] -> Menaquinone_7 [cytosol] | several | - | - | -
Cobinamide transport via ABC system | H2O [cytosol] + ATP [cytosol] + Cobinamide [extracellular space] -> H [cytosol] + Phosphate [cytosol] + ADP [cytosol] + Cobinamide [cytosol] | several | 7.6.2.g | - | -
Octadecanoate transport via proton symport | H [extracellular space] + Octadecanoate (n-C18:0) [extracellular space] -> H [cytosol] + Octadecanoate (n-C18:0) [cytosol] | several | - | - | -
oxidized glutathione irreversible uniport | Oxidized_glutathione [extracellular space] -> Oxidized_glutathione [cytosol] | several | - | - | -
Tetradecanoate transport via proton symport | H [extracellular space] + Myristic_acid [extracellular space] -> H [cytosol] + Myristic_acid [cytosol] | several | - | - | -
Ammonia transport via diffusion | NH3 [extracellular space] -> NH3 [cytosol] | several | - | mmp0068 and mmp0065 | -
Eha | 2 Na [extracellular space] + H2 [cytosol] + Fdox*1 [cytosol] -> 2 H [cytosol] + 2 Na [cytosol] + Fdred*1 [cytosol] | several | - | mmp1448 and mmp1449 and mmp1450 and mmp1451 and mmp1452 and mmp1453 and mmp1454 and mmp1455 and mmp1456 and mmp1457 and mmp1458 and mmp1459 and mmp1460 and mmp1461 and mmp1462 and mmp1463 and mmp1464 and mmp1465 and mmp1466 and mmp1467 | -
Acetate transport | Acetate [extracellular space] <-> Acetate [cytosol] | several | - | - | -
Ehb | 2 Na [extracellular space] + H2 [cytosol] + Fdox*2 [cytosol] -> 2 H [cytosol] + 2 Na [cytosol] + Fdred*2 [cytosol] | several | - | mmp1621 and mmp1622 and mmp1623 and mmp1624 and mmp1625 and mmp1626 and mmp1627 and mmp1628 and mmp1629 and mmp1073 and mmp1074 and mmp1469 and mmp400 | -
IPOR | CoA [cytosol] + Fdox*2 [cytosol] + Indole-3-pyruvate [cytosol] <-> CO2 [cytosol] + Fdred*2 [cytosol] + S-2-(indol-3 + yl)acetyl-CoA [cytosol] | several | - | (mmp315 and mmp316) or (mmp713 and mmp714) | -
magnesium transport in/out via permease (no H+) | Mg [cytosol] <-> Mg [extracellular space] | several | 1.A.35.-.- | mmp711 or mmp1108 | -
magnesium transport via ABC system | H2O [cytosol] + Mg [extracellular space] + ATP [cytosol] -> H [cytosol] + Mg [cytosol] + Phosphate [cytosol] + ADP [cytosol] | several | 3.6.3.2, 7.2.2.m | - | -

Subsystem: Transport